One subsystem of MIT1002_PriorityList_SEED_model (C-CoMP-STC/GEM-mit1002), a genome-scale metabolic model of Alteromonas macleodii: 14 reactions and 16 genes.
The model file names no subsystems; reactions are grouped by the subsystem or pathway that their identifiers have in BiGG, VMH, KEGG or MetaCyc, so a group may be only a fragment of its pathway.

reaction | equation | compartment | EC | gene rule | PMID
phosphoenolpyruvate D arabinose 5 phosphate C 1 carboxyvinyltransferase phosphate hydrolysing 2 carboxy 2 oxoethyl forming | H2O + Phosphoenolpyruvate + D-Arabinose5-phosphate -> Phosphate + 3-Deoxy-D-manno-octulosonate8-phosphate | cytosol_0 | 2.5.1.55, 4.1.2.16 | MIT1002_01518 | -
3-Deoxy-D-manno-octulosonate-8-phosphate 8-phosphohydrolase | H2O + 3-Deoxy-D-manno-octulosonate8-phosphate -> Phosphate + KDO | cytosol_0 | 3.1.3.45 | MIT1002_00831 | -
CTP:3-deoxy-D-manno-octulosonate cytidylyltransferase | CTP + KDO -> PPi + H+ + CMP-KDO | cytosol_0 | 2.7.7.38 | MIT1002_01930 | -
CMP 3 deoxy D manno oct 2 ulosonate lipid IVA 3 deoxy D manno oct 2 ulosonate transferase | CMP-KDO + Lipid IV(A) <-> CMP + H+ + KDO-lipid IV(A) | cytosol_0 | 2.4.99.12 | MIT1002_00395 | -
ATP KDO lipid IVA 3 deoxy alpha D manno oct 2 ulopyranose 4 phosphotransferase | ATP + KDO-lipid IV(A) -> ADP + H+ + 4-O-Phospho-alpha-Kdo-(2->6)-lipid IVA | cytosol_0 | 2.7.1.166 | MIT1002_00059 | -
D glycero beta D manno heptose 7 phosphate aldose ketose isomerase | Sedoheptulose7-phosphate <-> D-Glycero-D-manno-heptose7-phosphate | cytosol_0 | 5.3.1.28 | MIT1002_03117 | -
Endotoxin Synthesis (lauroyl transferase) | kdo2-lipid iva + Dodecanoyl-ACP -> Lauroyl-KDO2-lipid IV(A) + ACP | cytosol_0 | 2.3.1.-, 2.3.1.241 | MIT1002_02881 | -
3 Hydroxytetradecanoly acyl carrier protein UDP N acetyl glucosamine 3 O 3 hydroxytetradecanoyltransferase | UDP-N-acetylglucosamine + H+ + HMA -> UDP-3-O-(beta-hydroxymyristoyl)-N-acetylglucosamine + ACP | cytosol_0 | 2.3.1.129 | MIT1002_01734 or MIT1002_01015 or MIT1002_02064 | -
UDP 3 O 3R 3 hydroxymyristoyl N acetylglucosamine amidohydrolase | H2O + UDP-3-O-(beta-hydroxymyristoyl)-N-acetylglucosamine <-> Acetate + UDP-3-O-(beta-hydroxymyristoyl)-D-glucosamine | cytosol_0 | 3.5.1.108 | MIT1002_03019 | -
3R 3 hydroxymyristoyl acyl carrier protein UDP 3 O 3R 3 hydroxymyristoyl alpha D glucosamine N acetyltransferase | UDP-3-O-(beta-hydroxymyristoyl)-D-glucosamine + HMA -> UDP-2,3-bis(3-hydroxytetradecanoyl)glucosamine + ACP | cytosol_0 | 2.3.1.191 | MIT1002_02703 | -
UDP 2 3 bis3 hydroxytetradecanoylglucosamine 2 3 bis 3 hydroxytetradecanoyl alpha D glucosaminyl 1 phosphate 2 3 bis3 hydroxytetradecanoyl glucosaminyltransferase | UDP-2,3-bis(3-hydroxytetradecanoyl)glucosamine + Lipid X <-> UDP + Lipid A disaccharide | cytosol_0 | 2.4.1.182 | MIT1002_01016 | -
ATP 2 3 2 3 tetrakis3 hydroxytetradecanoyl D glucosaminyl beta D 1 6 glucosaminyl alpha phosphate 4 O phosphotransferase | ATP + Lipid A disaccharide -> ADP + H+ + Lipid IV(A) | cytosol_0 | 2.7.1.130 | MIT1002_01928 | -
UDP 2 3 bis3R 3 hydroxymyristoyl alpha D glucosamine 2 3 bis3R 3 hydroxymyristoyl beta D glucosaminyl 1 phosphate phosphohydrolase | H2O + UDP-2,3-bis(3-hydroxytetradecanoyl)glucosamine -> 2 H+ + UMP + Lipid X | cytosol_0 | 3.6.1.54 | MIT1002_02502 or MIT1002_02751 | -
D-glycero-alpha-D-manno-heptose 7-phosphate aldose-ketose-isomerase | Sedoheptulose7-phosphate <-> (5R)-5-[(1R)-1-hydroxy-2-(phosphonatooxy)ethyl]-alpha-D-lyxopyranose | cytosol_0 | 5.3.1.28 | MIT1002_03117 | -

Genes: MIT1002_01928, MIT1002_01518, MIT1002_00831, MIT1002_01016, MIT1002_02703, MIT1002_03117, MIT1002_03019, MIT1002_01930, MIT1002_02881, MIT1002_01734, MIT1002_01015, MIT1002_02064, MIT1002_02502, MIT1002_02751, MIT1002_00395, MIT1002_00059

Subsystem: Lipopolysaccharide biosynthesis